AGORA2 Staphylococcus aureus M1010: Cholesterol metabolism
Organism: Staphylococcus aureus M1010
6 reactions and 5 genes.

reaction | equation | compartment | EC | gene rule | PMID
DMATT: Dimethylallyltranstransferase | Dimethylallyl diphosphate + Isopentenyl diphosphate => Geranyl diphosphate + Diphosphate | cytosol | 2.5.1.1 | unknown gene and U53_RS09110 and unknown genes | -
GRTT: Geranyltranstransferase | Geranyl diphosphate + Isopentenyl diphosphate => Farnesyl diphosphate + Diphosphate | cytosol | 2.5.1.10 | unknown genes and U53_RS09110 | -
FRDPFT: farnesyl-diphosphate:farnesyl-diphosphate farnesyltransferase (4,4-diapophytoene forming) | 2 Farnesyl diphosphate => Dehydrosqualene + 2 Diphosphate | cytosol | - | U53_RS14275 | -
FRTT: Farnesyltranstransferase | Farnesyl diphosphate + Isopentenyl diphosphate => 2-trans,6-trans,10-trans-geranylgeranyl diphosphate(3-) + Diphosphate | cytosol | 2.5.1.29 | U53_RS08855 or U53_RS08865 | -
FT: Farnesyltranstransferase (Trans, Trans, Cis-Geranylgeranyl Diphosphate-Generating) | Farnesyl diphosphate + Isopentenyl diphosphate => Diphosphate + trans,trans,cis-Geranylgeranyl diphosphate | cytosol | 2.5.1.- | U53_RS07825 | -
r0488: (R)-Mevalonate:NADP+ Oxidoreductase (Coa Acylating) | Coenzyme A + (R)-mevalonate + 2 Nicotinamide adenine dinucleotide phosphate <=> 2 proton + Hydroxymethylglutaryl-CoA + 2 Nicotinamide adenine dinucleotide phosphate - reduced | cytosol | 1.1.1.34 | - | -

Genes: U53_RS09110, U53_RS14275, U53_RS08855, U53_RS08865, U53_RS07825